One subsystem of Kiwi (AsaLap/PlantGEMs), a genome-scale metabolic model of an organism or community that the file does not name: 3 reactions and 10 genes.

1. glycosyl hydrolase family 20 protein, EC 3.2.1.52
   Globoside + H2O_c <=> N-Acetyl-D-galactosamine + Globotriaosylceramide  (cytosol)
   Genes: PSS24529 or PSS10048 or PSS33370 or PSR93074 or PSS04964

2. alpha-galactosidase, putative / melibiase, putative / alpha-D-galactoside galactohydrolase, putative, EC 3.2.1.22
   Globotriaosylceramide + H2O_c <=> alpha-D-Galactose + Lactosylceramide  (cytosol)
   Genes: PSR93252 or PSS34417 or PSR90950

3. galactoside 2-alpha-L-fucosyltransferase / xyloglucan alpha-(1,2)-fucosyltransferase (FUT1) (FT1), EC 2.4.1.69
   Galactosylgloboside + GDP-L-fucose <=> Globo-H + GDP  (cytosol)
   Genes: PSS13464 or PSS13465

Genes: PSR93252, PSS34417, PSR90950, PSS24529, PSS10048, PSS33370, PSR93074, PSS04964, PSS13464, PSS13465

Subsystem: Glycosphingolipid biosynthesis - globoseries